Inositol metabolism in an organism or community that the file does not name
Subsystem of athaliana (AuReMe/aureme_docker), a genome-scale metabolic model of an organism or community that the file does not name. It holds 3 reactions and 3 genes.

1. methylmalonate-semialdehyde dehydrogenase, putative, EC 1.2.1.18
   3-Oxopropanoate + CoA_c + NAD+ -> Acetyl-CoA + CO2_c + NADH + H+_c  (cytosol)

2. triosephosphate isomerase, chloroplast, putative, EC 5.3.1.1
   (2R)-2-Hydroxy-3-(phosphonooxy)-propanal_c <-> Glycerone phosphate_c  (cytosol)
   Genes: Q9SKP6_AT2G21170 or A8MRE8_AT2G21170 or P48491_AT3G55440

3. triosephosphate isomerase, chloroplast, putative, EC 5.3.1.1
   (2R)-2-Hydroxy-3-(phosphonooxy)-propanal_p <-> Glycerone phosphate_p  (plastid)
   Genes: Q9SKP6_AT2G21170 or A8MRE8_AT2G21170 or P48491_AT3G55440

Genes: Q9SKP6_AT2G21170, A8MRE8_AT2G21170, P48491_AT3G55440